One subsystem of SRR9220393.asm1 (Gibbons-Lab/2021_microbiome_course_data), a genome-scale metabolic model of an organism or community that the file does not name: 15 reactions and 28 genes.
The model file names no subsystems; reactions are grouped by the subsystem or pathway that their identifiers have in BiGG, VMH, KEGG or MetaCyc, so a group may be only a fragment of its pathway.

1. Glucose 6-phosphate dehydrogenase, EC 1.1.1.363, 1.1.1.49
   D-Glucose 6-phosphate + NADP+ ⇌ 6-phospho-D-glucono-1,5-lactone + H+ + NADPH  (cytosol)
   Genes: k141_102_159

2. 6-phosphogluconolactonase, EC 3.1.1.31
   6-phospho-D-glucono-1,5-lactone + H2O → 6-Phospho-D-gluconate + H+  (cytosol)
   Genes: k141_102_159 or k141_180_115 or k141_235_32

3. 6-phosphogluconate dehydratase, EC 4.2.1.12
   6-Phospho-D-gluconate → 2-Dehydro-3-deoxy-D-gluconate 6-phosphate + H2O  (cytosol)
   Genes: k141_102_158 or k141_210_45 or k141_81_7

4. 2-dehydro-3-deoxy-phosphogluconate aldolase, EC 4.1.2.14, 4.1.2.55
   2-Dehydro-3-deoxy-D-gluconate 6-phosphate → Glyceraldehyde 3-phosphate + Pyruvate  (cytosol)
   Genes: k141_102_157 or k141_194_16

5. Transaldolase, EC 2.2.1.2
   Glyceraldehyde 3-phosphate + Sedoheptulose 7-phosphate ⇌ D-Erythrose 4-phosphate + D-Fructose 6-phosphate  (cytosol)
   Genes: k141_124_5 or k141_138_2 or k141_4_52

6. Sedoheptulose 1,7-bisphosphate D-glyceraldehyde-3-phosphate-lyase, EC 4.1.2.13
   Sedoheptulose 1,7-bisphosphate ⇌ Dihydroxyacetone phosphate + D-Erythrose 4-phosphate  (cytosol)
   Genes: k141_137_13 or k141_198_3 or k141_201_41 or k141_202_3 or k141_256_7

7. Transketolase, EC 2.2.1.1
   D-Erythrose 4-phosphate + D-Xylulose 5-phosphate ⇌ D-Fructose 6-phosphate + Glyceraldehyde 3-phosphate  (cytosol)
   Genes: k141_124_6 or k141_9_3

8. Transketolase, EC 2.2.1.1
   Alpha-D-Ribose 5-phosphate + D-Xylulose 5-phosphate ⇌ Glyceraldehyde 3-phosphate + Sedoheptulose 7-phosphate  (cytosol)
   Genes: k141_124_6 or k141_9_3

9. Phosphofructokinase (s7p), EC 2.7.1.11
   ATP + Sedoheptulose 7-phosphate → ADP + H+ + Sedoheptulose 1,7-bisphosphate  (cytosol)
   Genes: k141_4_18

10. Sedoheptulose-bisphosphatase, EC 3.1.3.11, 3.1.3.37
   H2O + Sedoheptulose 1,7-bisphosphate → Phosphate + Sedoheptulose 7-phosphate  (cytosol)
   Genes: k141_4_27

11. Phosphogluconate dehydrogenase, EC 1.1.1.351, 1.1.1.44
   6-Phospho-D-gluconate + NADP+ → CO2 + NADPH + D-Ribulose 5-phosphate  (cytosol)
   Genes: k141_174_62 or k141_201_27

12. Ribulose 5-phosphate 3-epimerase, EC 5.1.3.1
   D-Ribulose 5-phosphate ⇌ D-Xylulose 5-phosphate  (cytosol)
   Genes: k141_130_171 or k141_130_43 or k141_38_116

13. Ribose-5-phosphate isomerase, EC 5.3.1.6
   Alpha-D-Ribose 5-phosphate ⇌ D-Ribulose 5-phosphate  (cytosol)
   Genes: k141_115_13 or k141_38_110

14. Glucose 6 phosphate isomerase, EC 5.1.3.15, 5.3.1.9
   D-Glucose 6-phosphate ⇌ Beta D glucose 6 phosphate  (cytosol)
   Genes: k141_217_2

15. Beta-D-Glucose-6-phosphate NADP+ 1-oxoreductase, EC 1.1.1.363, 1.1.1.49
   Beta D glucose 6 phosphate + NADP+ → 6-phospho-D-glucono-1,5-lactone + H+ + NADPH  (cytosol)
   Genes: k141_102_159

Subsystem: Pentose phosphate pathway